One subsystem of Path2Models BMID000000141688, a genome-scale metabolic model of Mus musculus: 1 reaction and 9 genes.
The model assigns no subsystems; reactions are grouped by the KEGG pathway of their KEGG reaction, so a group may be only a fragment of its pathway. Arrows are two-way because the pipeline did not curate directions.

1. L-tyrosine:2-oxoglutarate aminotransferase, EC 2.6.1.1, 2.6.1.5, 2.6.1.57, 2.6.1.9
   2-oxoglutarate + L-tyrosine zwitterion ⇌ 3-(4-hydroxyphenyl)pyruvate + L-glutamate  (intracellular)
   Genes: Tat or Got1 or Got2 or 641049 or Il4i1b or Lao1 or Il4i1 or 4930438A08Rik or MetaCyc_MGI_98487_MONOMER
   KEGG R00734

Genes: Tat, Got1, Got2, 641049, Il4i1b, Lao1, Il4i1, 4930438A08Rik, MetaCyc_MGI_98487_MONOMER

Subsystem: Novobiocin biosynthesis